OptFlux repository model iRC1080: Transport, chloroplast
Organism: an organism that the file does not name
119 reactions and 60 genes.

- 1-Aminocyclopropane-1-carboxylate [cytosol] <=> 1-Aminocyclopropane-1-carboxylate [chloroplast]. 1-Aminocyclopropane-1-carboxylate transport, chloroplast, no gene assigned.
- (R)-2,3-Dihydroxy-3-methylbutanoate [cytosol] <=> (R)-2,3-Dihydroxy-3-methylbutanoate [chloroplast]. 2,3-Dihydroxy-3-methylbutanoate transport, chloroplast, no gene assigned.
- (R)-2,3-Dihydroxy-3-methylpentanoate [cytosol] <=> (R)-2,3-Dihydroxy-3-methylpentanoate [chloroplast]. 2,3-Dihydroxy-3-methylpentanoate transport, chloroplast, no gene assigned.
- 2-Phosphoglycolate [chloroplast] <=> 2-Phosphoglycolate [cytosol]. 2-Phosphoglycolate transport via passive diffusion, chloroplast, no gene assigned.
- D-Glycerate 2-phosphate [cytosol] <=> D-Glycerate 2-phosphate [chloroplast]. glycerate transport, chloroplast, no gene assigned.
- 3-Carboxy-3-hydroxy-4-methylpentanoate [cytosol] <=> 3-Carboxy-3-hydroxy-4-methylpentanoate [chloroplast]. 3-Carboxy-3-hydroxy-4-methylpentanoate transport, chloroplast, no gene assigned.
- 3-Methyl-2-oxobutanoate [cytosol] <=> 3-Methyl-2-oxobutanoate [chloroplast]. 3-Methyl-2-oxobutanoate transport, chloroplast, no gene assigned.
- 3-Phospho-D-glycerate [cytosol] + Phosphate [chloroplast] <=> 3-Phospho-D-glycerate [chloroplast] + Phosphate [cytosol]. 3-Phospho-D-glycerate transport via triose phosphate translocator (from chloroplast), encoded by CRv4_Au5.s14.g5515.t1 or CRv4_Au5.s15.g5921.t1 or CRv4_Au5.s2.g8924.t1 or CRv4_Au5.s8.g14736.t1 or CRv4_Au5.s9.g15789.t1.
- 4-Aminobutanoate [cytosol] <=> 4-Aminobutanoate [chloroplast]. 4-aminobutanoate transport via diffusion, chloroplast, no gene assigned.
- 4-Aminobutanoate [cytosol] + H+ [cytosol] => 4-Aminobutanoate [chloroplast] + H+ [chloroplast]. Gamma-aminobutyric acid permease, chloroplast, encoded by CRv4_Au5.s4.g11803.t1.
- 5-Methylthioadenosine [cytosol] <=> 5-Methylthioadenosine [chloroplast]. 5-Methylthioadenosine transport via diffusion, chloroplast, no gene assigned.
- 6-phospho-D-glucono-1,5-lactone [cytosol] <=> 6-phospho-D-glucono-1,5-lactone [chloroplast]. 6-phospho-D-glucono-1,5-lactone transport via diffusion, chloroplast, no gene assigned.
- Acetyl-CoA [cytosol] + CoA [chloroplast] <=> Acetyl-CoA [chloroplast] + CoA [cytosol]. Acetyl-CoA:CoA antiporter, chloroplast, encoded by CRv4_Au5.s7.g14228.t1.
- O-Acetyl-L-serine [chloroplast] => O-Acetyl-L-serine [cytosol]. efflux pump for O-acetylserine, chloroplast, encoded by CRv4_Au5.s12.g3233.t1.
- Acetate [cytosol] <=> Acetate [chloroplast]. acetate transport, chloroplast, no gene assigned.
- 5-amino-1-(5-phospho-D-ribosyl)imidazole [cytosol] <=> 5-amino-1-(5-phospho-D-ribosyl)imidazole [chloroplast] + H+ [chloroplast]. AIR transport, chloroplast, no gene assigned.
- 2-Oxoglutarate [cytosol] + Sodium [cytosol] <=> 2-Oxoglutarate [chloroplast] + Sodium [chloroplast]. 2-oxoglutarate transport to chloroplast by sodium-ion symport, no gene assigned.
- 2-Oxoglutarate [cytosol] + L-Malate [chloroplast] <=> 2-Oxoglutarate [chloroplast] + L-Malate [cytosol]. aKG/malate antiport, encoded by CRv4_Au5.s17.g7311.t1.
- L-Malate [cytosol] + Sodium [cytosol] <=> L-Malate [chloroplast] + Sodium [chloroplast]. L-malate transport to chloroplast by sodium-ion symport, no gene assigned.
- L-Malate [chloroplast] + Oxaloacetate [cytosol] => L-Malate [cytosol] + Oxaloacetate [chloroplast]. malate/oxaloacetate shuttle, chloroplast, no gene assigned.
- L-Glutamate [chloroplast] + L-Malate [cytosol] => L-Glutamate [cytosol] + L-Malate [chloroplast]. malate/glutamate antiport, encoded by CRv4_Au5.s17.g7309.t1 or CRv4_Au5.s17.g7310.t1 or CRv4_Au5.s17.g7311.t1 or CRv4_Au5.s6.g12607.t1.
- beta-Alanine [cytosol] <=> beta-Alanine [chloroplast]. beta-alanine transport, chloroplast, no gene assigned.
- S-Adenosylmethioninamine [cytosol] <=> S-Adenosylmethioninamine [chloroplast]. S-Adenosylmethioninamine transport via diffusion, chloroplast, no gene assigned.
- S-Adenosyl-L-homocysteine [cytosol] + S-Adenosyl-L-methionine [chloroplast] <=> S-Adenosyl-L-homocysteine [chloroplast] + S-Adenosyl-L-methionine [cytosol]. S-Adenosyl-L-methionine reversible transport, chloroplast, encoded by CRv4_Au5.s6.g13125.t1.
- AMP [cytosol] <=> AMP [chloroplast]. AMP transport, chloroplast, no gene assigned.
- L-Aspartate [cytosol] + Sodium [cytosol] <=> L-Aspartate [chloroplast] + Sodium [chloroplast]. Aspartate:Na+ symporter, chloroplast, encoded by CRv4_Au5.s10.g767.t1.
- L-Aspartate [cytosol] + H+ [cytosol] <=> L-Aspartate [chloroplast] + H+ [chloroplast]. Amino acid transporter (asp-L), chloroplast, encoded by CRv4_Au5.s6.g12686.t1.
- L-Aspartate 4-semialdehyde [cytosol] <=> L-Aspartate 4-semialdehyde [chloroplast]. aspartate semialdehyde transport, chloroplast, no gene assigned.
- ADP [cytosol] + ATP [chloroplast] + 3 H+ [cytosol] => ADP [chloroplast] + ATP [cytosol] + 3 H+ [chloroplast]. ADP/ATP transporter, chloroplast, encoded by CRv4_Au5.s17.g7006.t1 or CRv4_Au5.s41.g11876.t1.
- CMP [cytosol] <=> CMP [chloroplast]. CMP transport via diffusion, chloroplast, no gene assigned.
- CO2 [cytosol] => CO2 [chloroplast]. CO2 chloroplast transport, no gene assigned.
- CoA [cytosol] <=> CoA [chloroplast]. CoA transporter, chloroplast, no gene assigned.
- CTP [cytosol] <=> CTP [chloroplast]. CTP transport via diffusion, chloroplast, no gene assigned.
- L-Cysteine [cytosol] <=> L-Cysteine [chloroplast]. cysteine transport, chloroplast, no gene assigned.
- Dihydroxyacetone phosphate [cytosol] + Phosphate [chloroplast] <=> Dihydroxyacetone phosphate [chloroplast] + Phosphate [cytosol]. Dihydroxyacetone phosphate transport via triose-phosphate translocator (from chloroplast), encoded by CRv4_Au5.s14.g5515.t1 or CRv4_Au5.s15.g5921.t1 or CRv4_Au5.s2.g8924.t1 or CRv4_Au5.s8.g14736.t1 or CRv4_Au5.s9.g15789.t1.
- Dimethylallyl diphosphate [chloroplast] <=> Dimethylallyl diphosphate [cytosol]. dimethylallyl-diphosphate transport, no gene assigned.
- Ethanol [cytosol] <=> Ethanol [chloroplast]. ethanol transport to chloroplast (diffusion), no gene assigned.
- beta-D-Fructose 6-phosphate [chloroplast] + Phosphate [cytosol] => beta-D-Fructose 6-phosphate [cytosol] + Phosphate [chloroplast]. Fructose-6-phosphate transport via hexose-phosphate translocator, chloroplast, no gene assigned.
- beta-D-Fructose 6-phosphate [chloroplast] => beta-D-Fructose 6-phosphate [cytosol]. beta-fructose 6-phosphate transport, chloroplast, no gene assigned.
- Hexadecanoate (n-C16:0) [chloroplast] <=> Hexadecanoate (n-C16:0) [cytosol]. fatty acid transport (16:0), no gene assigned.
- Hexadecenoate (16:1(9Z)) [chloroplast] <=> Hexadecenoate (16:1(9Z)) [cytosol]. fatty acid transport (16:1(9Z)), no gene assigned.
- octadecanoate (n-C18:0) [chloroplast] <=> octadecanoate (n-C18:0) [cytosol]. fatty acid transport (18:0), no gene assigned.
- octadecenoate (18:1(11Z)) [chloroplast] <=> octadecenoate (18:1(11Z)) [cytosol]. fatty acid transport (18:1(11Z)), no gene assigned.
- octadecenoate (18:1(9Z)) [chloroplast] <=> octadecenoate (18:1(9Z)) [cytosol]. fatty acid transport (18:1(9Z)), no gene assigned.
- FADH2 [cytosol] <=> FADH2 [chloroplast]. FADH2 transport, chloroplast, no gene assigned.
- FAD [cytosol] <=> FAD [chloroplast]. FAD transport by free diffusion, chloroplast, no gene assigned.
- Fe2+ [cytosol] => Fe2+ [chloroplast]. ferrous iron transport, chloroplast, encoded by (CRv4_Au5.s7.g14534.t1 and CRv4_Au5.s7.g14533.t1) or (CRv4_Au5.s23.g9861.t1 and CRv4_Au5.s12.g3671.t1).
- ATP [cytosol] + Fe3+ [cytosol] + H2O [cytosol] => ADP [cytosol] + Fe3+ [chloroplast] + H+ [cytosol] + Phosphate [cytosol]. ferric iron transport (ABC-type), chloroplast (EC 3.6.3.30), encoded by CRv4_Au5.s6.g13383.t1.
- Formate [chloroplast] + H+ [chloroplast] => Formate [cytosol] + H+ [cytosol]. formate transport out via proton symport, chloroplast, encoded by CRv4_Au5.s12.g3889.t1 or CRv4_Au5.s6.g13574.t1 or CRv4_Au5.s9.g15694.t1.
- trans,trans-Farnesyl diphosphate [chloroplast] <=> trans,trans-Farnesyl diphosphate [cytosol]. farnesyl pyrophosphate transport, no gene assigned.
- D-Glucose 1-phosphate [cytosol] + Phosphate [chloroplast] <=> D-Glucose 1-phosphate [chloroplast] + Phosphate [cytosol]. Glucose 1-phosphate:pi antiporter, chloroplast, encoded by CRv4_Au5.s14.g5515.t1 or CRv4_Au5.s15.g5921.t1 or CRv4_Au5.s2.g8924.t1 or CRv4_Au5.s8.g14736.t1 or CRv4_Au5.s9.g15789.t1.
- D-glyceraldehyde 3-phosphate [cytosol] + Phosphate [chloroplast] <=> D-glyceraldehyde 3-phosphate [chloroplast] + Phosphate [cytosol]. Glyceraldehyde 3-phosphate transport via triose-phosphate translocator (from chloroplast), encoded by CRv4_Au5.s14.g5515.t1 or CRv4_Au5.s15.g5921.t1 or CRv4_Au5.s2.g8924.t1 or CRv4_Au5.s8.g14736.t1 or CRv4_Au5.s9.g15789.t1.
- alpha-D-glucose 6 phosphate [cytosol] + Phosphate [chloroplast] <=> alpha-D-glucose 6 phosphate [chloroplast] + Phosphate [cytosol]. alpha-glucose 6-phosphate:pi antiporter, chloroplast, encoded by CRv4_Au5.s14.g5515.t1 or CRv4_Au5.s15.g5921.t1 or CRv4_Au5.s2.g8924.t1 or CRv4_Au5.s8.g14736.t1 or CRv4_Au5.s9.g15789.t1.
- beta-D-glucose 6-phosphate [cytosol] + Phosphate [chloroplast] <=> beta-D-glucose 6-phosphate [chloroplast] + Phosphate [cytosol]. beta-glucose 6-phosphate:pi antiporter, chloroplast, encoded by CRv4_Au5.s14.g5515.t1 or CRv4_Au5.s15.g5921.t1 or CRv4_Au5.s2.g8924.t1 or CRv4_Au5.s8.g14736.t1 or CRv4_Au5.s9.g15789.t1.
- D-Galactose [cytosol] + H+ [cytosol] <=> D-Galactose [chloroplast] + H+ [chloroplast]. Galactose:H+ symporter, chloroplast, encoded by CRv4_Au5.s3.g11276.t1.
- L-Glutamine [cytosol] + H+ [cytosol] <=> L-Glutamine [chloroplast] + H+ [chloroplast]. Vacuolar amino acid transporter (gln-L), chloroplast, encoded by CRv4_Au5.s13.g4507.t1.
- 4-Aminobutanoate [cytosol] + L-Glutamate [chloroplast] => 4-Aminobutanoate [chloroplast] + L-Glutamate [cytosol]. Glutamate:gamma-aminobutyrate antiporter, chloroplast irreversible, encoded by CRv4_Au5.s6.g13244.t1.
- L-Glutamate [chloroplast] + Sodium [chloroplast] => L-Glutamate [cytosol] + Sodium [cytosol]. Glutamate:Na+ symporter, chloroplast, encoded by CRv4_Au5.s10.g767.t1.
- L-Glutamate [chloroplast] + H+ [chloroplast] => L-Glutamate [cytosol] + H+ [cytosol]. Amino acid transporter (glu-L), chloroplast, encoded by CRv4_Au5.s6.g12686.t1.
- Glycerol 3-phosphate [chloroplast] => Glycerol 3-phosphate [cytosol]. glycerol 3-phosphate transport (chloroplast), encoded by CRv4_Au5.s12.g3133.t1.
- Glycolate [cytosol] <=> Glycolate [chloroplast]. glycolate transport, chloroplast, no gene assigned.
- Glycerol [cytosol] + H+ [cytosol] <=> Glycerol [chloroplast] + H+ [chloroplast]. Glycerol:H+ symporter, chloroplast, encoded by CRv4_Au5.s14.g5402.t1.
- Glycine [cytosol] + Sodium [cytosol] <=> Glycine [chloroplast] + Sodium [chloroplast]. Neutral amino acid transporter (gly), chloroplast, encoded by CRv4_Au5.s2.g9042.t1.
- Glycine [cytosol] + H+ [cytosol] <=> Glycine [chloroplast] + H+ [chloroplast]. Amino acid transporter (gly), chloroplast, encoded by CRv4_Au5.s1.g1788.t1 or CRv4_Au5.s7.g14019.t1.
- Geranyl diphosphate [chloroplast] <=> Geranyl diphosphate [cytosol]. geranyl pyrophosphate transport, no gene assigned.
- H2O [cytosol] <=> H2O [chloroplast]. H2O transport, chloroplast, encoded by CRv4_Au5.s12.g4049.t1 or CRv4_Au5.s17.g7269.t1.
- H2 [cytosol] <=> H2 [chloroplast]. hydrogen transport, chloroplast, no gene assigned.
- H+ [cytosol] + Bicarbonate [cytosol] => H+ [chloroplast] + Bicarbonate [chloroplast]. hco3 transport, chloroplast, no gene assigned.
- L-Homocysteine [cytosol] <=> L-Homocysteine [chloroplast]. homocysteine transport, chloropalst, no gene assigned.
- Homogentisate [cytosol] <=> Homogentisate [chloroplast]. homogentisate transport, no gene assigned.
- H+ [cytosol] + L-Histidine [cytosol] <=> H+ [chloroplast] + L-Histidine [chloroplast]. Amino acid transporter (his-L), chloroplast, encoded by CRv4_Au5.s1.g1788.t1 or CRv4_Au5.s7.g14019.t1.
- H+ [cytosol] + L-Isoleucine [cytosol] <=> H+ [chloroplast] + L-Isoleucine [chloroplast]. Vacuolar amino acid transporter (ile-L), chloroplast, encoded by CRv4_Au5.s13.g4507.t1.
- IMP [cytosol] <=> IMP [chloroplast]. IMP transport, chloroplast, no gene assigned.
- Isopentenyl diphosphate [chloroplast] <=> Isopentenyl diphosphate [cytosol]. isopentenyl-diphosphate transport, no gene assigned.
- H+ [cytosol] + L-Leucine [cytosol] <=> H+ [chloroplast] + L-Leucine [chloroplast]. Vacuolar amino acid transporter (leu-L), chloroplast, encoded by CRv4_Au5.s13.g4507.t1.
- linoleic acid (all cis C18:2) n-6 [cytosol] <=> linoleic acid (all cis C18:2) n-6 [chloroplast]. linoleic acid transport, chloroplast, encoded by CRv4_Au5.s16.g6221.t1.
- D-Mannose [cytosol] <=> D-Mannose [chloroplast]. mannose transport, chloroplast, no gene assigned.
- H+ [cytosol] + 5,10-Methenyltetrahydrofolate [cytosol] <=> H+ [chloroplast] + 5,10-Methenyltetrahydrofolate [chloroplast]. 5,10-Methenyltetrahydrofolate uptake carrier, chloroplast, encoded by CRv4_Au5.s6.g13617.t1 or CRv4_Au5.s14.g5379.t1.
- Magnesium [cytosol] <=> Magnesium [chloroplast]. Divalent cation (Mg2+) transport system, chloroplast, encoded by CRv4_Au5.s13.g4356.t1.
- ATP [chloroplast] + H2O [chloroplast] + Sodium [chloroplast] => ADP [chloroplast] + H+ [chloroplast] + Sodium [cytosol] + Phosphate [chloroplast]. Na+-translocating F-type ATPase, chloroplast (EC 3.6.3.15, 3.6.3.7), encoded by CRv4_Au5.s18.g8048.t1.
- H+ [chloroplast] + Sodium [cytosol] <=> H+ [cytosol] + Sodium [chloroplast]. Na+/H+ antiporter, chloroplast, encoded by CRv4_Au5.s16.g6479.t1 or CRv4_Au5.s2.g9429.t1.
- Sodium [cytosol] <=> Sodium [chloroplast]. Voltage-sensitive Na+ channel, chloroplast, encoded by CRv4_Au5.s16.g6362.t1.
- NADH [cytosol] <=> NADH [chloroplast]. nadh transport, chloroplast, no gene assigned.
- NADPH [chloroplast] => NADPH [cytosol]. NADPH transport, no gene assigned.
- NADP+ [cytosol] <=> NADP+ [chloroplast]. NADP transport  by free diffusion, chloroplast, no gene assigned.
- NAD+ [cytosol] => NAD+ [chloroplast]. nad transport, chloroplast, no gene assigned.
- H+ [cytosol] + Ammonium [cytosol] <=> H+ [chloroplast] + Ammonium [chloroplast]. ammonia transport, chloroplast, no gene assigned.
- Nitrite [cytosol] <=> Nitrite [chloroplast]. nitrite transport, chloroplast, encoded by CRv4_Au5.s2.g9015.t2 or CRv4_Au5.s9.g15392.t1 or CRv4_Au5.s9.g15690.t1.
- O2 [cytosol] <=> O2 [chloroplast]. O2 transport (diffusion), chloroplast, no gene assigned.
- Adenosine 3',5'-bisphosphate [cytosol] + 3'-Phosphoadenylyl sulfate [chloroplast] <=> Adenosine 3',5'-bisphosphate [chloroplast] + 3'-Phosphoadenylyl sulfate [cytosol]. PAPS:PAP antiporter, chloroplast, encoded by CRv4_Au5.s6.g12600.t1.
- Phosphoenolpyruvate [cytosol] + Phosphate [chloroplast] => Phosphoenolpyruvate [chloroplast] + Phosphate [cytosol]. Phosphoenolpyruvate:Pi antiporter, chloroplast, encoded by CRv4_Au5.s2.g8924.t1 or CRv4_Au5.s3.g10394.t1 or CRv4_Au5.s6.g12674.t1 or CRv4_Au5.s8.g15049.t1 or CRv4_Au5.s8.g15107.t1.
- Protoheme [chloroplast] <=> Protoheme [cytosol]. protoheme transport (chloroplast), no gene assigned.
- L-Phenylalanine [cytosol] <=> L-Phenylalanine [chloroplast]. phenylalanine transport, chloroplast, no gene assigned.
- Sodium [chloroplast] + Phosphate [chloroplast] => Sodium [cytosol] + Phosphate [cytosol]. Pi:Na+ symporter, chloroplast, encoded by CRv4_Au5.s12.g2868.t1 or CRv4_Au5.s12.g2906.t1 or CRv4_Au5.s2.g9693.t1 or CRv4_Au5.s2.g9695.t1.
- Palmitoyl-CoA (n-C16:0CoA) [cytosol] <=> Palmitoyl-CoA (n-C16:0CoA) [chloroplast]. palmitoyl-CoA transport (chloroplast), no gene assigned.
- Propionate (n-C3:0) [cytosol] <=> Propionate (n-C3:0) [chloroplast]. propanoate transport, chloroplast, no gene assigned.
- Propanoyl-CoA [cytosol] <=> Propanoyl-CoA [chloroplast]. propanoyl-CoA transport, chloroplast, no gene assigned.
- Prephenate [cytosol] <=> Prephenate [chloroplast]. prephenate transport, chloroplast, no gene assigned.
- H+ [chloroplast] + Diphosphate [chloroplast] => Diphosphate [cytosol]. PPI chloroplast transport, no gene assigned.
- H+ [chloroplast] + Putrescine [cytosol] <=> H+ [cytosol] + Putrescine [chloroplast]. putrecine:proton antiporter (reversible), chloroplast, encoded by CRv4_Au5.s11.g2503.t1.
- Pyruvate [cytosol] <=> Pyruvate [chloroplast]. pyruvate transport by free diffusion, chloroplast, no gene assigned.
- alpha-D-Ribose 5-phosphate [cytosol] <=> alpha-D-Ribose 5-phosphate [chloroplast]. Ribose 5-phosphate exchange, chloroplast, no gene assigned.
- Riboflavin [cytosol] <=> Riboflavin [chloroplast]. riboflavin transport, chloroplast, no gene assigned.
- Sodium [cytosol] + L-Serine [cytosol] <=> Sodium [chloroplast] + L-Serine [chloroplast]. Neutral amino acid transporter (ser-L), chloroplast, encoded by CRv4_Au5.s2.g9042.t1.
- H+ [cytosol] + L-Serine [cytosol] <=> H+ [chloroplast] + L-Serine [chloroplast]. Amino acid transporter (ser-L), chloroplast, encoded by CRv4_Au5.s1.g1788.t1 or CRv4_Au5.s7.g14019.t1.
- HSO3- [cytosol] <=> HSO3- [chloroplast]. sulfite tranport, chloroplast, no gene assigned.
- Sulfoquinovosyldiacylglycerol (1-(11Z)-octadecenoyl,2-hexadecanoyl, 18:1(11Z)/16:0) [chloroplast] <=> Sulfoquinovosyldiacylglycerol (1-(11Z)-octadecenoyl,2-hexadecanoyl, 18:1(11Z)/16:0) [cytosol]. sulfolipid transport (18:1(11Z)/16:0), no gene assigned.
- Sulfoquinovosyldiacylglycerol (1-(9Z)-octadecenoyl,2-hexadecanoyl, 18:1(9Z)/16:0) [chloroplast] <=> Sulfoquinovosyldiacylglycerol (1-(9Z)-octadecenoyl,2-hexadecanoyl, 18:1(9Z)/16:0) [cytosol]. sulfolipid transport (18:1(9Z)/16:0), no gene assigned.
- Fumarate [chloroplast] + Succinate [cytosol] <=> Fumarate [cytosol] + Succinate [chloroplast]. succinate-fumarate antiport, chloroplast, no gene assigned.
- Sodium [cytosol] + L-Threonine [cytosol] <=> Sodium [chloroplast] + L-Threonine [chloroplast]. Neutral amino acid transporter (thr-L), chloroplast, encoded by CRv4_Au5.s2.g9042.t1.
- H+ [cytosol] + L-Threonine [cytosol] <=> H+ [chloroplast] + L-Threonine [chloroplast]. Amino acid transporter (thr-L), chloroplast, encoded by CRv4_Au5.s1.g1788.t1 or CRv4_Au5.s7.g14019.t1.
- H+ [cytosol] + L-Tryptophan [cytosol] <=> H+ [chloroplast] + L-Tryptophan [chloroplast]. Tryptophan permease, chloroplast, encoded by CRv4_Au5.s13.g4507.t1.
- ATP [cytosol] + H2O [cytosol] + Thiosulfate [cytosol] => ADP [cytosol] + H+ [cytosol] + Phosphate [cytosol] + Thiosulfate [chloroplast]. Thiosulfate porter, chloroplast (EC 3.6.3.25), encoded by (CRv4_Au5.s6.g12536.t1 and CRv4_Au5.s7.g14404.t1) or (CRv4_Au5.s6.g12536.t1 and CRv4_Au5.s6.g12873.t1).
- H+ [cytosol] + L-Tyrosine [cytosol] <=> H+ [chloroplast] + L-Tyrosine [chloroplast]. Tyrosine permease, chloroplast, encoded by CRv4_Au5.s13.g4507.t1.
- UDP [chloroplast] + UDP-glucose [cytosol] <=> UDP [cytosol] + UDP-glucose [chloroplast]. UDP-glucose antiporter, chloroplast, encoded by CRv4_Au5.s1.g1611.t1.
- UDP [cytosol] <=> H+ [chloroplast] + UDP [chloroplast]. UDP transport via diffusion, chloroplast, no gene assigned.
- H+ [cytosol] + L-Valine [cytosol] <=> H+ [chloroplast] + L-Valine [chloroplast]. Amino acid transporter (val-L), chloroplast, encoded by CRv4_Au5.s1.g1788.t1 or CRv4_Au5.s7.g14019.t1.
- UDP-galactose [cytosol] + UMP [chloroplast] <=> UDP-galactose [chloroplast] + UMP [cytosol]. UDP-galactose:UMP antiporter, chloroplast, encoded by CRv4_Au5.s1.g1611.t1.
- UMP [cytosol] <=> H+ [chloroplast] + UMP [chloroplast]. UMP transport via diffusion, chloroplast, no gene assigned.